One subsystem of SRR9220580.asm1 (Gibbons-Lab/2021_microbiome_course_data), a genome-scale metabolic model of an organism or community that the file does not name: 45 reactions and 20 genes.
The model file names no subsystems; reactions are grouped by the subsystem or pathway that their identifiers have in BiGG, VMH, KEGG or MetaCyc, so a group may be only a fragment of its pathway.

1. 2 methylbutanal dehydrogenase acid forming
   2 methylbutyraldehyde + H2O + Nicotinamide adenine dinucleotide <-> 2 methyl butanoic acid + 2 H+ + Nicotinamide adenine dinucleotide - reduced  (cytosol)

2. Acetolactate synthase, EC 2.2.1.6
   (S)-2-Acetolactate + Thiamine diphosphate <-> Hydroxy ethyl Thiamin diphosphate + Pyruvate  (cytosol)
   Genes: k141_224_4

3. O3-Acetyl-L-serine acetate-lyase (adding hydrogen sulfide)
   O-Acetyl-L-serine + Reduced thioredoxin + Thiosulfate -> Acetate + L-Cysteine + Sulfite + Oxidized thioredoxin + H+  (cytosol)
   Genes: k141_74_170

4. Aspartate transaminase
   2-Oxoglutarate + L-Cysteine -> L-Glutamate + Mercaptopyruvate  (cytosol)
   Genes: k141_639_143

5. Aminopeptidase
   Ala L glu L + H2O <-> L-Alanine + L-Glutamate  (cytosol)
   Genes: k141_639_224

6. L-alanine dehydrogenase, EC 1.4.1.1
   L-Alanine + H2O + Nicotinamide adenine dinucleotide -> H+ + Nicotinamide adenine dinucleotide - reduced + Ammonium + Pyruvate  (cytosol)
   Genes: k141_322_106
   Rhea 18405, 18406; KEGG R00396; MetaNetX MNXR95687

7. Aminopeptidase
   Ala-Gln + H2O <-> L-Alanine + L-Glutamine  (cytosol)
   Genes: k141_639_224

8. Aminopeptidase
   Ala L asp L + H2O <-> L-Alanine + L-Aspartate  (cytosol)
   Genes: k141_639_224

9. Aminopeptidase
   H2O + H+ + Met L ala L C8H16N2O3S <-> L-Alanine + L-Methionine  (cytosol)
   Genes: k141_639_224

10. Aminopeptidase
   Ala-L-Thr-L + H2O <-> L-Alanine + L-Threonine  (cytosol)
   Genes: k141_639_224

11. Aminopeptidase
   L-alanylglycine + H2O <-> L-Alanine + Glycine  (cytosol)
   Genes: k141_639_224

12. Aminopeptidase
   Ala-Leu + H2O <-> L-Alanine + L-Leucine  (cytosol)
   Genes: k141_639_224

13. Aminopeptidase
   Ala-His + H2O <-> L-Alanine + L-Histidine  (cytosol)
   Genes: k141_639_224

14. Gly-Leu aminopeptidase
   Gly-Leu + H2O <-> Glycine + L-Leucine + H+  (cytosol)
   Genes: k141_639_224

15. Aminopeptidase
   Gly asn L + H2O <-> L-Asparagine + Glycine  (cytosol)
   Genes: k141_639_224

16. Aminopeptidase
   Gly asp L + H2O <-> L-Aspartate + Glycine  (cytosol)
   Genes: k141_639_224

17. Aminopeptidase
   Gly-Gln + H2O <-> L-Glutamine + Glycine  (cytosol)
   Genes: k141_639_224

18. Carbamoyl-phosphate synthase (glutamine-hydrolysing)
   2 ATP + L-Glutamine + H2O + Bicarbonate -> 2 ADP + Carbamoyl phosphate + L-Glutamate + 2 H+ + Phosphate  (cytosol)
   Genes: k141_360_156 and k141_360_157

19. Ornithine carbamoyltransferase
   Carbamoyl phosphate + Ornithine <-> L-Citrulline + H+ + Phosphate  (cytosol)
   Genes: k141_372_32

20. Aminopeptidase
   Gly glu L + H2O <-> L-Glutamate + Glycine  (cytosol)
   Genes: k141_639_224

21. Aminopeptidase
   Gly-Met + H2O <-> Glycine + L-Methionine  (cytosol)
   Genes: k141_639_224

22. Gly-Cys aminopeptidase
   Gly-Cys + H2O <-> L-Cysteine + Glycine + H+  (cytosol)
   Genes: k141_639_224

23. Gly-Phe aminopeptidase
   Gly-Phe + H2O <-> Glycine + L-Phenylalanine + H+  (cytosol)
   Genes: k141_639_224

24. Gly-Try aminopeptidase
   Gly-Tyr + H2O <-> Glycine + L-Tyrosine + H+  (cytosol)
   Genes: k141_639_224

25. Phospho-threonine phosphatase
   H2O + L-Threonine O-3-phosphate <-> Phosphate + L-Threonine  (cytosol)

26. Threonine phosphotransferase
   O-Phospho-L-serine + L-Threonine -> L-Serine + L-Threonine O-3-phosphate  (cytosol)
   Genes: k141_307_124
   MetaNetX MNXR104600

27. Aminopeptidase
   Gly pro L C7H12N2O3 + H2O -> Glycine + H+ + L-Proline  (cytosol)
   Genes: k141_639_224

28. Proline oxidase (L-proline, NADP), EC 1.5.1.2
   Nicotinamide adenine dinucleotide phosphate + L-Proline -> 1-Pyrroline-5-carboxylate + 2 H+ + Nicotinamide adenine dinucleotide phosphate - reduced  (cytosol)
   Genes: k141_720_168
   Rhea 14109, 14110; KEGG R01251; MetaNetX MNXR102302

29. Aminopeptidase
   H2O + Proline-histidine-glutamine tripeptide -> L-Glutamate + L-Histidine + L-Proline  (cytosol)
   Genes: k141_639_224

30. Aminopeptidase
   H2O + Lysine-glutamine-glycine tripeptide -> L-Glutamate + Glycine + L-Lysine  (cytosol)
   Genes: k141_639_224

31. Aminopeptidase
   Glycine-glycine-glutamine tripeptide + H2O -> L-Glutamine + 2 Glycine  (cytosol)
   Genes: k141_639_224

32. Aminopeptidase
   H2O + Serine-glutamine-glycine tripeptide -> L-Glutamate + Glycine + L-Serine  (cytosol)
   Genes: k141_639_224

33. Aspartate-semialdehyde dehydrogenase
   4-Phospho-L-aspartate + Nicotinamide adenine dinucleotide phosphate - reduced + H+ <-> L-Aspartate 4-semialdehyde + Nicotinamide adenine dinucleotide phosphate + Phosphate  (cytosol)
   Genes: k141_639_172

34. Cystathionine gamma-lyase
   O-Acetyl-L-serine + L-Homocysteine -> Acetate + L-Cystathionine + H+  (cytosol)
   Genes: k141_576_90

35. 3-dehydroquinate synthase
   2-Dehydro-3-deoxy-D-arabino-heptonate 7-phosphate -> 3-Dehydroquinate + Phosphate  (cytosol)
   Genes: k141_307_134

36. Homocitrate synthase
   Acetyl-CoA + 2-Oxoglutarate + H2O + 2 H+ -> Coenzyme A + 2 Hydroxybutane 1 2 4 tricarboxylate C7H7O7  (cytosol)
   Genes: k141_360_115
   MetaNetX MNXR100572

37. L-Histidinol NAD oxidoreductase
   L-Histidinol + Nicotinamide adenine dinucleotide -> H+ + L-Histidinal + Nicotinamide adenine dinucleotide - reduced  (cytosol)
   Genes: k141_718_300

38. L-Histidinal NAD oxidoreductase
   H2O + L-Histidinal + Nicotinamide adenine dinucleotide -> 2 H+ + L-Histidine + Nicotinamide adenine dinucleotide - reduced  (cytosol)
   Genes: k141_718_300

39. 5-methyltetrahydropteroyltriglutamate methyltransferase
   S-Adenosyl-L-homocysteine + H+ + 5 Methyltetrahydropteroyltri L glutamate C25H36N8O12 <-> S-Adenosyl-L-methionine + Tetrahydropteroyltri L glutamate C24H34N8O12  (cytosol)
   Genes: k141_224_63

40. Phosphoribosyl-ATP pyrophosphatase
   H2O + 1-(5-Phosphoribosyl)-ATP -> Diphosphate + 1-(5-Phosphoribosyl)-AMP + H+  (cytosol)
   Genes: k141_718_306

41. 3-phosphoshikimate 1-carboxyvinyltransferase
   Phosphoenolpyruvate + Shikimate 5-phosphate <-> 5-O-(1-Carboxyvinyl)-3-phosphoshikimate + Phosphate  (cytosol)
   Genes: k141_720_273

42. 2 oxobutanoyl coa phosphotransacetylation
   2-Methylbutanoyl-CoA + Phosphate -> 2 methylbutanoyl p + Coenzyme A  (cytosol)
   Genes: k141_639_150

43. 2 methylbutanoyl p acyl kinase
   2 methylbutanoyl p + ADP -> 2 methyl butanoic acid + ATP  (cytosol)
   Genes: k141_639_149

44. PUTA3, EC 1.2.1.88, 1.5.1.12
   L-Glutamate 5-semialdehyde + H2O + Nicotinamide adenine dinucleotide -> L-Glutamate + 2 H+ + Nicotinamide adenine dinucleotide - reduced  (cytosol)
   Genes: k141_720_168
   Rhea 30235, 30236; KEGG R00245; MetaNetX MNXR103352

45. Phosphoserine:homoserine phosphotransferase
   L-Homoserine + O-Phospho-L-serine -> O-Phospho-L-homoserine + L-Serine  (cytosol)
   Genes: k141_307_124
   MetaNetX MNXR104599

Subsystem: Amino Acid Metabolism